One subsystem of Gut microbiome atlas model msp_0529, a genome-scale metabolic model of [Eubacterium] sp. CAG:581 (metagenomic species pangenome msp_0529): 19 reactions.
The model file names no subsystems; reactions are grouped by the subsystem or pathway that their identifiers have in BiGG, VMH, KEGG or MetaCyc, so a group may be only a fragment of its pathway.

1. L-Serine hydro-lyase (adding indoleglycerol-phosphate), EC 4.2.1.20
   L-Serine + indol => H2O + L-Tryptophan  (cytosol)

2. L-Arogenate hydro-lyase (decarboxylating), EC 4.2.1.51, 4.2.1.91
   H+ + Pretyrosine => H2O + CO2 + L-Phenylalanine  (cytosol)

3. L-Aspartate:2-oxoglutarate aminotransferase, EC 2.6.1.57, 2.6.1.78
   Oxaloacetate + Pretyrosine <=> L-Aspartate + Prephenate  (cytosol)

4. Prephenate hydro-lyase (decarboxylating), EC 4.2.1.51, 4.2.1.91
   H+ + Prephenate => H2O + CO2 + Phenylpyruvate  (cytosol)

5. Prephenate:NAD+ oxidoreductase(decarboxylating), EC 1.3.1.12, 1.3.1.43, 1.3.1.52
   NAD + Prephenate => NADH + CO2 + p-hydroxyphenylpyruvate  (cytosol)

6. Phosphoenolpyruvate:D-erythrose-4-phosphate, EC 2.5.1.54, 4.1.2.15
   H2O + Phosphoenolpyruvate + D-Erythrose4-phosphate => Phosphate + H+ + DAHP  (cytosol)

7. 2-Dehydro-3-deoxy-D-arabino-heptonate 7-phosphate phosphate-lyase, EC 4.2.3.4, 4.6.1.3
   DAHP => Phosphate + H+ + 5-Dehydroquinate  (cytosol)

8. 3-Dehydroquinate hydro-lyase, EC 4.2.1.10
   5-Dehydroquinate => H2O + 3-Dehydroshikimate  (cytosol)

9. Shikimate:NADP+ 5-oxidoreductase, EC 1.1.1.25, 1.1.1.282
   NADP + Shikimate <=> NADPH + H+ + 3-Dehydroshikimate  (cytosol)

10. (1S,2R)-1-C-(indol-3-yl)glycerol 3-phosphate, EC 4.1.2.8, 4.2.1.20
   Glyceraldehyde3-phosphate + indol => Indoleglycerol phosphate  (cytosol)

11. ATP:shikimate 3-phosphotransferase, EC 2.7.1.71
   ATP + Shikimate => ADP + 3-phosphoshikimate  (cytosol)

12. Phosphoenolpyruvate:3-phosphoshikimate, EC 2.5.1.19
   Phosphoenolpyruvate + 3-phosphoshikimate <=> Phosphate + H+ + 5-O--1-Carboxyvinyl-3-phosphoshikimate  (cytosol)

13. 5-O-(1-Carboxyvinyl)-3-phosphoshikimate phosphate-lyase, EC 4.2.3.5
   5-O--1-Carboxyvinyl-3-phosphoshikimate => Phosphate + H+ + Chorismate  (cytosol)

14. Chorismate pyruvate-lyase (amino-accepting), EC 4.1.3.27
   NH3 + Chorismate => H2O + Pyruvate + H+ + Anthranilate  (cytosol)

15. N-(5-Phospho-D-ribosyl)anthranilate:pyrophosphate, EC 2.4.2.18
   Anthranilate + PRPP => PPi + N-5-phosphoribosyl-anthranilate  (cytosol)

16. N-(5-Phospho-beta-D-ribosyl)anthranilate ketol-isomerase, EC 5.3.1.24
   N-5-phosphoribosyl-anthranilate <=> 1-(2-carboxyphenylamino)-1-deoxyribulose 5-phosphate  (cytosol)

17. 1-(2-Carboxyphenylamino)-1-deoxy-D-ribulose-5-phosphate, EC 4.1.1.48
   H+ + 1-(2-carboxyphenylamino)-1-deoxyribulose 5-phosphate => H2O + CO2 + Indoleglycerol phosphate  (cytosol)

18. Chorismate pyruvate-lyase (amino-accepting), EC 4.1.3.27
   L-Glutamine + Chorismate => Pyruvate + L-Glutamate + H+ + Anthranilate  (cytosol)

19. Chorismate pyruvatemutase, EC 5.4.99.5
   Chorismate => Prephenate  (cytosol)

Subsystem: Phenylalanine, tyrosine and tryptophan biosynthesis